EMBL GEMs Bifidobacterium thermophilum JCM 1207: Carbohydrates and related molecules
Organism: Bifidobacterium thermophilum JCM 1207
8 reactions and 4 genes.
The model file names no subsystems; reactions are grouped by the subsystem or pathway that their identifiers have in BiGG, VMH, KEGG or MetaCyc, so a group may be only a fragment of its pathway.

1. Alpha amylase (AAMYL_1), EC 3.2.1.1
   Starch → Dextrin  (extracellular space)
   Genes: WP_044280664.1

2. Arabinose reductase (ARABRr), EC 1.1.1.2, 1.1.1.21
   L-Arabinose + H+ + NADPH ⇌ NADP+ + L Arabinitol  (cytosol)
   Genes: WP_044280643.1

3. Glyoxalate carboligase (GLXCBL), EC 4.1.1.47
   2 Glyoxylate + H+ → CO2 + 2 Hydroxy 3 oxopropanoate  (cytosol)

4. 2 hydroxy 3 oxopropionate reductase  NAD (HOXPRx), EC 1.1.1, 1.1.1.60
   (R)-Glycerate + NAD+ ⇌ H+ + NADH + 2 Hydroxy 3 oxopropanoate  (cytosol)

5. Inositol catabolic reactions  lumped (INSCR)
   ATP + 2-Inosose → ADP + Dihydroxyacetone phosphate + 2 H+ + Malonate semialdehyde  (cytosol)

6. Alpha N arabinofuranosidase (LAAF)
   3 H2O + Alpha L Arabinan → 3 L-Arabinose  (extracellular space)
   Genes: WP_081885529.1

7. Methyl cis aconitase (MCA)
   2-Methylcitrate ⇌ Methylisocitrate  (cytosol)

8. Maltodextrin glucosidase  dextrin (MLTG6)
   2 H2O + Dextrin → 2 D-Glucose  (cytosol)
   Genes: WP_044280757.1

Genes: WP_044280664.1, WP_044280643.1, WP_081885529.1, WP_044280757.1